One subsystem of Model Exported from COBRA Toolbox (emilpaulitz/PCM), a genome-scale metabolic model of Arabidopsis thaliana: 4 reactions and 10 genes.

- Adenosine 5-triphosphate + Guanosine diphosphate -> Adenosine 5-diphosphate + Guanosine triphosphate in the chloroplast. ATP:GDP phosphotransferase (EC 2.7.4.6), encoded by LOC100283790. Rhea 27686, 27687; KEGG R00330; MetaNetX MNXR190718.
- Adenosine 5-triphosphate + GMP <-> Adenosine 5-diphosphate + Guanosine diphosphate + 2 H+, proton in the chloroplast. ATP:GMP phosphotransferase (EC 2.7.4.8), encoded by AT3G06200 [At3g06200]. Rhea 20780, 20781; KEGG R00332; MetaNetX MNXR188119. Imported from aragem model, gpr from Uniprot
- H2O, water + NAD+ + H+, proton + Inosine 5-Monophosphate <-> NADH + Xanthosine 5'-phosphate in the chloroplast. IMP:NAD+ oxidoreductase (EC 1.1.1.205), encoded by GRMZM2G035042_T01.CDS. Rhea 11708, 11709; KEGG R01130; MetaNetX MNXR188253. Evidence and GPR from Uniprot or BRENDA
- H2O, water + Adenosine 5-triphosphate + Glutamine + Xanthosine 5'-phosphate -> Diphosphate, Pyrophosphate + Adenosine 5-monophosphate + Glutamate + 2 H+, proton + GMP in the chloroplast. xanthosine-5'-phosphate:L-glutamine amido-ligase (AMP-forming) (EC 6.3.5.2), encoded by GRMZM2G029573_T02.CDS or GRMZM2G029573_T03.CDS or GRMZM2G029573_T04.CDS or GRMZM2G147450_T03.CDS or GRMZM2G147450_T01.CDS or GRMZM2G147450_T02.CDS or GRMZM2G029573_T01.CDS. Rhea 11680, 11681; KEGG R01231; MetaNetX MNXR188149. Evidence and GPR from Uniprot or BRENDA

Subsystem: MetaCyc:guanosine ribonucleotides de novo biosynthesis